Cardiolipin Biosynthesis CL(8:0/14:0/17:0/23:0) (SMP0230214)

Organism: Homo sapiens
Category: Metabolite Pathway / Metabolic

Summary
Cardiolipin (CL) is an important component of the inner mitochondrial membrane where it constitutes about 20% of the total lipid composition. It is essential for the optimal function of numerous enzymes that are involved in mitochondrial energy metabolism (Wikipedia). Cardiolipin biosynthesis occurs mainly in the mitochondria, but there also exists an alternative synthesis route for CDP-diacylglycerol that takes place in the endoplasmic reticulum. This second route may supplement this pathway. All membrane-localized enzymes are coloured dark green in the image. First, dihydroxyacetone phosphate (or glycerone phosphate) from glycolysis is used by the cytosolic enzyme glycerol-3-phosphate dehydrogenase [NAD(+)] to synthesize sn-glycerol 3-phosphate. Second, the mitochondrial outer membrane enzyme glycerol-3-phosphate acyltransferase esterifies an acyl-group to the sn-1 position of sn-glycerol 3-phosphate to form 1-acyl-sn-glycerol 3-phosphate (lysophosphatidic acid or LPA). Third, the enzyme 1-acyl-sn-glycerol-3-phosphate acyltransferase converts LPA into phosphatidic acid (PA or 1,2-diacyl-sn-glycerol 3-phosphate) by esterifying an acyl-group to the sn-2 position of the glycerol backbone. PA is then transferred to the inner mitochondrial membrane to continue cardiolipin synthesis. Fourth, magnesium-dependent phosphatidate cytidylyltransferase catalyzes the conversion of PA into CDP-diacylglycerol. Fifth, CDP-diacylglycerol--glycerol-3-phosphate 3-phosphatidyltransferase synthesizes phosphatidylglycerophosphate (PGP). Sixth, phosphatidylglycerophosphatase and protein-tyrosine phosphatase dephosphorylates PGP to form phosphatidylglycerol (PG). Last, cardiolipin synthase catalyzes the synthesis of cardiolipin by transferring a phosphatidyl group from a second CDP-diacylglycerol to PG. It requires a divalent metal cation cofactor.

Reactions among these elements
1. Dihydroxyacetone phosphate + NADH => Glycerol 3-phosphate + NAD; catalysed by Glycerol-3-phosphate dehydrogenase [NAD(+)], cytoplasmic (GPD1)
2. Octanoyl-CoA + Glycerol 3-phosphate => Coenzyme A + LysoPA(8:0/0:0); catalysed by Glycerol-3-phosphate acyltransferase (GPAM)
3. LysoPA(8:0/0:0) + Tetradecanoyl-CoA  => Coenzyme A + PA(8:0/14:0); catalysed by 1-Acyl-sn-glycerol-3-phosphate acyltransferase epsilon

Proteins
Glycerol-3-phosphate dehydrogenase [NAD(+)], cytoplasmic (GPD1, P21695); 1-Acyl-sn-glycerol-3-phosphate acyltransferase epsilon (AGPAT5, Q9NUQ2); Phosphatidate cytidylyltransferase 2 (CDS2, O95674); CDP-diacylglycerol--glycerol-3-phosphate 3-phosphatidyltransferase, mitochondrial (PGS1, Q32NB8); Phosphatidylglycerophosphatase and protein-tyrosine phosphatase 1 (PTPMT1, Q8WUK0); Cardiolipin synthase (CRLS1, Q9UJA2); Glycerol-3-phosphate acyltransferase

Genes in the diagram
GPAM

Metabolites
Coenzyme A; Cytidine monophosphate; Cytidine triphosphate; Dihydroxyacetone phosphate; Glycerol 3-phosphate; Hydrogen Ion; LysoPA(8:0/0:0); NAD; NADH; Octanoyl-CoA; PA(8:0/14:0); PG(16:0/16:0); Phosphate; Pyrophosphate; Tetradecanoyl-CoA ; Water

References
PMID 16678169, PMID 21173190, PMID 22409430, PMID 18238778, PMID 16460752, PMID 24549054, PMID 7772607, PMID 14702039, PMID 17974005